Cofactor and Prosthetic Group Biosynthesis in Xenorhabdus doucetiae
Subsystem of KBase model GCF_000968195.1, a genome-scale metabolic model of Xenorhabdus doucetiae. It holds 5 reactions and 6 genes.
The model file names no subsystems; reactions are grouped by the subsystem or pathway that their identifiers have in BiGG, VMH, KEGG or MetaCyc, so a group may be only a fragment of its pathway.

reaction | equation | compartment | EC | gene rule | PMID
rxn08180_c0: Biotin synthase | S-Adenosyl-L-methionine + S + Dethiobiotin → L-Methionine + H+ + BIOT + 5'-Deoxyadenosine | cytosol | 2.8.1.6 | XDD1_RS06860 | -
rxn05293_c0: 2C-methyl-D-erythritol 2,4 cyclodiphosphate dehydratase | NADH + H+ + 2-C-methyl-D-erythritol2-4-cyclodiphosphate → H2O + NAD + 1-Hydroxy-2-methyl-2-butenyl 4-diphosphate | cytosol | - | XDD1_RS12820 | -
rxn09180_c0: protoporphyrinogen oxidase (anaerobic) | 3 Fumarate + ProtoporphyrinogenIX ⇌ 3 Succinate + Protoporphyrin | cytosol | 1.3.3.4 | XDD1_RS14695 | -
rxn09310_c0: thiazole phosphate synthesis | ATP + L-Tyrosine + L-Cysteine + 1-deoxy-D-xylulose5-phosphate → H2O + CO2 + PPi + AMP + L-Alanine + 2 H+ + 4-Methyl-5--2-phosphoethyl-thiazole + 4-Hydroxy-benzylalcohol | cytosol | - | XDD1_RS16730 and XDD1_RS16725 and XDD1_RS16720 | -
rxn10094_c0: S-adenosylmethione:2-demethylmenaquinone methyltransferase | S-Adenosyl-L-methionine + 2-Demethylmenaquinone 8 → S-Adenosyl-homocysteine + H+ + Menaquinone 8 | cytosol | - | - | -